One subsystem of Model Exported from COBRA Toolbox (emilpaulitz/PCM), a genome-scale metabolic model of Arabidopsis thaliana: 21 reactions and 10 genes.

- H2O, water + Fructose 1,6-bisphosphate + 5.018 prot_P25851 → Orthophosphate + 2 H+, proton + D-Fructose 6-phosphate in the chloroplast. D-Fructose-1,6-bisphosphate 1-phosphohydrolase (EC 3.1.3.11), encoded by HCEF1 [At3g54050].
- NADH + H+, proton + 3-Phospho-D-glyceroyl phosphate + 0.169348 prot_Q5E924 → Orthophosphate + Glyceraldehyde 3-phosphate + NAD+ in the chloroplast. D-glyceraldehyde-3-phosphate:NAD+ oxidoreductase (phosphorylating) (reversible) (EC 1.2.1.12, 1.2.1.59), encoded by GAPCP-2 [At1g16300].
- Orthophosphate + Glyceraldehyde 3-phosphate + NAD+ + 0.10381 prot_Q5E924 → NADH + H+, proton + 3-Phospho-D-glyceroyl phosphate in the chloroplast. D-glyceraldehyde-3-phosphate:NAD+ oxidoreductase (phosphorylating) (EC 1.2.1.12, 1.2.1.59), encoded by GAPCP-2 [At1g16300].
- NADH + H+, proton + 3-Phospho-D-glyceroyl phosphate + 0.169291 prot_Q9SAJ6 → Orthophosphate + Glyceraldehyde 3-phosphate + NAD+ in the chloroplast. D-glyceraldehyde-3-phosphate:NAD+ oxidoreductase (phosphorylating) (reversible) (EC 1.2.1.12, 1.2.1.59), encoded by GAPCP-1 [At1g79530].
- Orthophosphate + Glyceraldehyde 3-phosphate + NAD+ + 0.103775 prot_Q9SAJ6 → NADH + H+, proton + 3-Phospho-D-glyceroyl phosphate in the chloroplast. D-glyceraldehyde-3-phosphate:NAD+ oxidoreductase (phosphorylating) (EC 1.2.1.12, 1.2.1.59), encoded by GAPCP-1 [At1g79530].
- 4 H+, proton + glycerone phosphate + Glyceraldehyde 3-phosphate + 1.46969 prot_Q9ZU52 → Fructose 1,6-bisphosphate in the chloroplast. D-fructose-1,6-bisphosphate D-glyceraldehyde-3-phosphate-lyase (glycerone-phosphate-forming) (reversible) (EC 4.1.2.13), encoded by PDE345 [At2g01140].
- Fructose 1,6-bisphosphate + 0.182287 prot_Q9ZU52 → 4 H+, proton + glycerone phosphate + Glyceraldehyde 3-phosphate in the chloroplast. D-fructose-1,6-bisphosphate D-glyceraldehyde-3-phosphate-lyase (glycerone-phosphate-forming) (EC 4.1.2.13), encoded by PDE345 [At2g01140].
- 4 H+, proton + glycerone phosphate + Glyceraldehyde 3-phosphate + 1.49066 prot_Q9SJU4 → Fructose 1,6-bisphosphate in the chloroplast. D-fructose-1,6-bisphosphate D-glyceraldehyde-3-phosphate-lyase (glycerone-phosphate-forming) (reversible) (EC 4.1.2.13), encoded by FBA1 [At2g21330].
- Fructose 1,6-bisphosphate + 0.184888 prot_Q9SJU4 → 4 H+, proton + glycerone phosphate + Glyceraldehyde 3-phosphate in the chloroplast. D-fructose-1,6-bisphosphate D-glyceraldehyde-3-phosphate-lyase (glycerone-phosphate-forming) (EC 4.1.2.13), encoded by FBA1 [At2g21330].
- 4 H+, proton + glycerone phosphate + Glyceraldehyde 3-phosphate + 1.49264 prot_Q944G9 → Fructose 1,6-bisphosphate in the chloroplast. D-fructose-1,6-bisphosphate D-glyceraldehyde-3-phosphate-lyase (glycerone-phosphate-forming) (reversible) (EC 4.1.2.13), encoded by FBA2 [At4g38970].
- Fructose 1,6-bisphosphate + 0.185134 prot_Q944G9 → 4 H+, proton + glycerone phosphate + Glyceraldehyde 3-phosphate in the chloroplast. D-fructose-1,6-bisphosphate D-glyceraldehyde-3-phosphate-lyase (glycerone-phosphate-forming) (EC 4.1.2.13), encoded by FBA2 [At4g38970].
- Adenosine 5-diphosphate + 3-Phospho-D-glyceroyl phosphate + 0.00526849 prot_P50318 → Adenosine 5-triphosphate + 3-Phosphoglycerate in the chloroplast. ATP:3-phospho-D-glycerate 1-phosphotransferase (reversible) (EC 2.7.2.3), encoded by AT1G56190 [At1g56190].
- Adenosine 5-triphosphate + 3-Phosphoglycerate + 0.163777 prot_P50318 → Adenosine 5-diphosphate + 3-Phospho-D-glyceroyl phosphate in the chloroplast. ATP:3-phospho-D-glycerate 1-phosphotransferase (EC 2.7.2.3), encoded by AT1G56190 [At1g56190].
- Adenosine 5-diphosphate + 3-Phospho-D-glyceroyl phosphate + 0.00444487 prot_Q9SAJ4 → Adenosine 5-triphosphate + 3-Phosphoglycerate in the chloroplast. ATP:3-phospho-D-glycerate 1-phosphotransferase (reversible) (EC 2.7.2.3), encoded by PGK [At1g79550].
- Adenosine 5-triphosphate + 3-Phosphoglycerate + 0.00138174 prot_Q9SAJ4 → Adenosine 5-diphosphate + 3-Phospho-D-glyceroyl phosphate in the chloroplast. ATP:3-phospho-D-glycerate 1-phosphotransferase (EC 2.7.2.3), encoded by PGK [At1g79550].
- Adenosine 5-diphosphate + 3-Phospho-D-glyceroyl phosphate + 0.00528675 prot_Q9LD57 → Adenosine 5-triphosphate + 3-Phosphoglycerate in the chloroplast. ATP:3-phospho-D-glycerate 1-phosphotransferase (reversible) (EC 2.7.2.3), encoded by PGK1 [At3g12780].
- Adenosine 5-triphosphate + 3-Phosphoglycerate + 0.164345 prot_Q9LD57 → Adenosine 5-diphosphate + 3-Phospho-D-glyceroyl phosphate in the chloroplast. ATP:3-phospho-D-glycerate 1-phosphotransferase (EC 2.7.2.3), encoded by PGK1 [At3g12780].
- UDP-Glucose + D-Fructose 6-phosphate + 0.306794 prot_standard → Uridine diphosphate + H+, proton + Sucrose 6'-phosphate in the chloroplast. UDP-glucose:D-fructose-6-phosphate 2-alpha-D-glucosyltransferase (EC 2.4.1.14), no gene assigned. Evidence and GPR from Uniprot or BRENDA
- H2O, water + Sucrose 6'-phosphate + 0.306794 prot_standard → Orthophosphate + 2 H+, proton + Sucrose in the chloroplast. sucrose-6F-phosphate phosphohydrolase (EC 3.1.3.24), no gene assigned. Evidence and GPR from Uniprot or BRENDA
- D-Fructose 6-phosphate + 0.028653 prot_Q8H103 → alpha-D-Glucose 6-phosphate in the chloroplast. alpha-D-Glucose 6-phosphate ketol-isomerase (reversible) (EC 5.3.1.9), encoded by PGI1 [At4g24620].
- alpha-D-Glucose 6-phosphate + 0.00559293 prot_Q8H103 → D-Fructose 6-phosphate in the chloroplast. alpha-D-Glucose 6-phosphate ketol-isomerase (EC 5.3.1.9), encoded by PGI1 [At4g24620].

Subsystem: MetaCyc:sucrose biosynthesis I (from photosynthesis)